One subsystem of Path2Models BMID000000140977, a genome-scale metabolic model of Mycobacterium avium (strain 104): 1 reaction and 2 genes.
The model assigns no subsystems; reactions are grouped by the KEGG pathway of their KEGG reaction, so a group may be only a fragment of its pathway. Arrows are two-way because the pipeline did not curate directions.

1. Acetyl-CoA:carbon-dioxide ligase (ADP-forming), EC 6.4.1.2
   H(+) + malonyl-CoA(5-) + ADP + phosphate <-> acetyl-CoA(4-) + ATP + bicarbonate  (intracellular)
   Genes: MAV_1671 or MAV_4255
   KEGG R00742

Subsystem: Aflatoxin biosynthesis